One subsystem of Lactobacillus plantarum strain FBR4 (Tjmoutinho/Lactobacillus), a genome-scale metabolic model of Lactiplantibacillus plantarum: 8 reactions and 13 genes.
The model file names no subsystems; reactions are grouped by the subsystem or pathway that their identifiers have in BiGG, VMH, KEGG or MetaCyc, so a group may be only a fragment of its pathway.

1. (S)-2-Methyl-3-oxopropanoyl-CoA:pyruvate carboxyltransferase, EC 2.1.3.1
   Pyruvate + D-methylmalonyl-CoA <-> Oxaloacetate + Propionyl-CoA  (cytosol)
   Genes: 1590_._197_._peg_._713

2. Malonyl-CoA:pyruvate carboxytransferase, EC 2.1.3.1
   Pyruvate + Malonyl-CoA <-> Acetyl-CoA + Oxaloacetate  (cytosol)
   Genes: 1590_._197_._peg_._713

3. propanoyl-CoA:formate C-propanoyltransferase, EC 2.3.1.-, 2.3.1.54
   CoA + 2-Oxobutyrate <-> Formate + Propionyl-CoA  (cytosol)
   Genes: 1590_._197_._peg_._2574

4. propanoyl-CoA:phosphate propanoyltransferase, EC 2.3.1.-, 2.3.1.222, 2.3.1.8
   Phosphate + Propionyl-CoA <-> CoA + Propionyl phosphate  (cytosol)
   Genes: 1590_._197_._peg_._3227

5. ATP:propanoate phosphotransferase, EC 2.7.2.1, 2.7.2.15
   ATP + Propionate <-> ADP + Propionyl phosphate  (cytosol)
   Genes: 1590_._197_._peg_._1520 or 1590_._197_._peg_._904 or 1590_._197_._peg_._995

6. 3-oxopropanoate:NADP+ oxidoreductase (CoA-malonylating), EC 1.2.1.-, 1.2.1.18, 1.2.1.75
   NADP + CoA + 3-Oxopropanoate <-> NADPH + H+ + Malonyl-CoA  (cytosol)
   Genes: 1590_._197_._peg_._2097

7. Propane-1,3-diol:NAD+ 1-oxidoreductase, EC 1.1.1.1, 1.1.1.202
   NADH + H+ + Propanal <-> NAD + Optal  (cytosol)
   Genes: 1590_._197_._peg_._2141

8. 2-Hydroxybutyrate:NAD+ oxidoreductase, EC 1.1.1.27
   NAD + 2-Hydroxybutyrate <-> NADH + H+ + 2-Oxobutyrate  (cytosol)
   Genes: 1590_._197_._peg_._1447 or 1590_._197_._peg_._1559 or 1590_._197_._peg_._2078 or 1590_._197_._peg_._2149 or 1590_._197_._peg_._442

Subsystem: Propanoate metabolism